One subsystem of Path2Models BMID000000142648, a genome-scale metabolic model of Fibrobacter succinogenes (strain ATCC 19169 / S85): 4 reactions and 5 genes.
The model assigns no subsystems; reactions are grouped by the KEGG pathway of their KEGG reaction, so a group may be only a fragment of its pathway. Arrows are two-way because the pipeline did not curate directions.

1. D-Ribulose-5-phosphate 3-epimerase, EC 5.1.3.1
   D-xylulose 5-phosphate(2-) <=> D-ribulose 5-phosphate(2-)  (intracellular)
   Genes: FSU_2017

2. ATP:D-xylulose 5-phosphotransferase, EC 2.7.1.17
   H(+) + D-xylulose 5-phosphate(2-) + ADP <=> ATP + D-Xylulose  (intracellular)
   Genes: FSU_0710

3. UDP-glucose:NAD+ 6-oxidoreductase, EC 1.1.1.22
   H2O + UDP-D-glucose(2-) + 2 NAD(+) <=> 3 H(+) + 2 NADH(2-) + UDP-alpha-D-glucuronate(3-)  (intracellular)
   Genes: FSU_1407 or FSU_1443

4. (1->4)-alpha-D-galacturonan reducing-end-disaccharide-lyase, EC 4.2.2.2, 4.2.2.9
   4-(4-deoxy-alpha-D-gluc-4-enuronosyl)-D-galacturonate + Pectate <=> Pectate  (intracellular)
   Genes: FSU_0577

Subsystem: Pentose and glucuronate interconversions